Pseudomonas putida KT2440 (brsynth/rptools): seed:Glycolysis and Gluconeogenesis/Glucose to Glucose6P
Organism: Pseudomonas putida KT2440
9 reactions and 10 genes.

- 3-phospho-D-glycerate ⇌ 2-phospho-D-glycerate in the cytoplasm. R435A649E (EC 5.4.2.1, 5.4.2.11, 5.4.2.12), encoded by GPMI_PSEPK.
- 2-phospho-D-glycerate ⇌ H2O + phosphoenolpyruvate in the cytoplasm. RD3DAA704 (EC 4.2.1.11), encoded by ENO_PSEPK.
- H(+) + ADP + phosphoenolpyruvate → pyruvate + ATP in the cytoplasm. RC978DBA (EC 2.7.1.40), encoded by Q88EZ9_PSEPK or Q88N54_PSEPK.
- H2O + pyruvate + ATP → 2 H(+) + AMP + phosphoenolpyruvate + phosphate in the cytoplasm. R269FD9C3 (EC 2.7.9.2), encoded by Q88L53_PSEPK.
- ATP + D-glucose → H(+) + D-glucopyranose 6-phosphate + ADP in the cytoplasm. R63B5848B (EC 2.7.1.1, 2.7.1.2), encoded by Q88P42_PSEPK.
- D-fructose 1,6-bisphosphate ⇌ D-glyceraldehyde 3-phosphate + dihydroxyacetone phosphate in the cytoplasm. RAFECFB27 (EC 4.1.2.13), encoded by Q88D67_PSEPK.
- H(+) + NADH + 3-phospho-D-glyceroyl phosphate ⇌ D-glyceraldehyde 3-phosphate + NAD(+) + phosphate in the cytoplasm. R95BAE1CE (EC 1.2.1.12, 1.2.1.59), encoded by Q88P44_PSEPK.
- D-glyceraldehyde 3-phosphate ⇌ dihydroxyacetone phosphate in the cytoplasm. R9FED80B1 (EC 5.3.1.1), encoded by TPIS_PSEPK.
- 3-phospho-D-glycerate + ATP ⇌ 3-phospho-D-glyceroyl phosphate + ADP in the cytoplasm. RFDE90BF1 (EC 2.7.2.3), encoded by PGK_PSEPK.

Genes: Q88L53_PSEPK, GPMI_PSEPK, Q88P42_PSEPK, Q88P44_PSEPK, TPIS_PSEPK, Q88D67_PSEPK, Q88EZ9_PSEPK, Q88N54_PSEPK, ENO_PSEPK, PGK_PSEPK